Reactions with no subsystem in Saccharomyces cerevisiae S288C (part 71 of 132)
Subsystem of modelSCE_Insulin (edkerk/pcSecYeastSpecies), a genome-scale metabolic model of Saccharomyces cerevisiae S288C. It holds 21258 reactions and 874 genes.

13497. r_0886_1_complex_formation
   4 YMR205C_folding → r_0886_1_complex  (cytoplasm)

13498. r_0886_2_complex_formation
   4 YMR205C_folding + 4 YGR240C_folding → r_0886_2_complex  (cytoplasm)

13499. r_0887_1_complex_formation
   4 YMR205C_folding → r_0887_1_complex  (cytoplasm)

13500. r_0887_2_complex_formation
   4 YMR205C_folding + 4 YGR240C_folding → r_0887_2_complex  (cytoplasm)

13501. r_0888_1_fwd_complex_formation
   YMR105C_folding → r_0888_1_fwd_complex  (cytoplasm)

13502. r_0888_1_rvs_complex_formation
   YMR105C_folding → r_0888_1_rvs_complex  (cytoplasm)

13503. r_0888_2_fwd_complex_formation
   YKL127W_folding → r_0888_2_fwd_complex  (cytoplasm)

13504. r_0888_2_rvs_complex_formation
   YKL127W_folding → r_0888_2_rvs_complex  (cytoplasm)

13505. r_0889_1_complex_formation
   2 YGR256W_folding → r_0889_1_complex  (cytoplasm)

13506. r_0889_2_complex_formation
   2 YHR183W_folding → r_0889_2_complex  (cytoplasm)

13507. r_0891_1_complex_formation
   YER081W_folding → r_0891_1_complex  (cytoplasm)

13508. r_0891_2_complex_formation
   YIL074C_folding → r_0891_2_complex  (cytoplasm)

13509. r_0892_fwd_complex_formation
   YCR012W_folding → r_0892_fwd_complex  (cytoplasm)

13510. r_0892_rvs_complex_formation
   YCR012W_folding → r_0892_rvs_complex  (cytoplasm)

13511. r_0893_1_fwd_complex_formation
   YOR283W_folding → r_0893_1_fwd_complex  (cytoplasm)

13512. r_0893_1_rvs_complex_formation
   YOR283W_folding → r_0893_1_rvs_complex  (cytoplasm)

13513. r_0893_2_fwd_complex_formation
   4 YKL152C_folding → r_0893_2_fwd_complex  (cytoplasm)

13514. r_0893_2_rvs_complex_formation
   4 YKL152C_folding → r_0893_2_rvs_complex  (cytoplasm)

13515. r_0902_fwd_complex_formation
   YFL045C_folding → r_0902_fwd_complex  (cytoplasm)

13516. r_0902_rvs_complex_formation
   YFL045C_folding → r_0902_rvs_complex  (cytoplasm)

13517. r_0903_1_complex_formation
   2 YOL055C_folding → r_0903_1_complex  (cytoplasm)

13518. r_0903_2_complex_formation
   YPL258C_folding → r_0903_2_complex  (cytoplasm)

13519. r_0904_complex_formation
   YMR220W_folding → r_0904_complex  (cytoplasm)

13520. r_0905_complex_formation
   2 YIL083C_folding → r_0905_complex  (cytoplasm)

13521. r_0906_3_complex_formation
   YKL088W_folding + YOR054C_folding → r_0906_3_complex  (cytoplasm)

13522. r_0906_4_complex_formation
   YKL088W_folding → r_0906_4_complex  (cytoplasm)

13523. r_0907_1_fwd_complex_formation
   YKL127W_folding → r_0907_1_fwd_complex  (cytoplasm)

13524. r_0907_1_rvs_complex_formation
   YKL127W_folding → r_0907_1_rvs_complex  (cytoplasm)

13525. r_0907_2_fwd_complex_formation
   YMR105C_folding → r_0907_2_fwd_complex  (cytoplasm)

13526. r_0907_2_rvs_complex_formation
   YMR105C_folding → r_0907_2_rvs_complex  (cytoplasm)

13527. r_0907_3_fwd_complex_formation
   YMR278W_folding → r_0907_3_fwd_complex  (cytoplasm)

13528. r_0907_3_rvs_complex_formation
   YMR278W_folding → r_0907_3_rvs_complex  (cytoplasm)

13529. r_0909_complex_formation
   YCL030C_folding → r_0909_complex  (cytoplasm)

13530. r_0910_complex_formation
   YCL030C_folding → r_0910_complex  (cytoplasm)

13531. r_0911_complex_formation
   YOR128C_folding → r_0911_complex  (cytoplasm)

13532. r_0912_1_fwd_complex_formation
   YLR028C_folding → r_0912_1_fwd_complex  (cytoplasm)

13533. r_0912_1_rvs_complex_formation
   YLR028C_folding → r_0912_1_rvs_complex  (cytoplasm)

13534. r_0912_2_fwd_complex_formation
   YMR120C_folding → r_0912_2_fwd_complex  (cytoplasm)

13535. r_0912_2_rvs_complex_formation
   YMR120C_folding → r_0912_2_rvs_complex  (cytoplasm)

13536. r_0913_complex_formation
   YDR007W_folding → r_0913_complex  (cytoplasm)

13537. r_0914_complex_formation
   YGL234W_folding → r_0914_complex  (cytoplasm)

13538. r_0915_complex_formation
   YMR300C_folding → r_0915_complex  (cytoplasm)

13539. r_0916_1_complex_formation
   YKL181W_folding + YER099C_folding → r_0916_1_complex  (cytoplasm)

13540. r_0916_2_complex_formation
   YKL181W_folding + YHL011C_folding → r_0916_2_complex  (cytoplasm)

13541. r_0916_4_complex_formation
   YER099C_folding + YOL061W_folding → r_0916_4_complex  (cytoplasm)

13542. r_0918_complex_formation
   YOR184W_folding → r_0918_complex  (cytoplasm)

13543. r_0920_complex_formation
   YDR402C_folding → r_0920_complex  (cytoplasm)

13544. r_0929_complex_formation
   2 YMR020W_folding → r_0929_complex  (cytoplasm)

13545. r_0936_complex_formation
   2 YMR020W_folding → r_0936_complex  (cytoplasm)

13546. r_0937_complex_formation
   2 YMR020W_folding → r_0937_complex  (cytoplasm)

13547. r_0938_complex_formation
   YNL316C_folding → r_0938_complex  (cytoplasm)

13548. r_0939_complex_formation
   YBR166C_folding → r_0939_complex  (cytoplasm)

13549. r_0941_complex_formation
   YHR020W_folding → r_0941_complex  (cytoplasm)

13550. r_0943_complex_formation
   YLR017W_folding + YDR400W_folding + YLR209C_folding → r_0943_complex  (cytoplasm)

13551. r_0949_fwd_complex_formation
   YLR209C_folding → r_0949_fwd_complex  (cytoplasm)

13552. r_0949_rvs_complex_formation
   YLR209C_folding → r_0949_rvs_complex  (cytoplasm)

13553. r_0950_fwd_complex_formation
   YLR209C_folding → r_0950_fwd_complex  (cytoplasm)

13554. r_0950_rvs_complex_formation
   YLR209C_folding → r_0950_rvs_complex  (cytoplasm)

13555. r_0951_fwd_complex_formation
   YLR209C_folding → r_0951_fwd_complex  (cytoplasm)

13556. r_0951_rvs_complex_formation
   YLR209C_folding → r_0951_rvs_complex  (cytoplasm)

13557. r_0957_complex_formation
   YER023W_folding → r_0957_complex  (cytoplasm)

13558. r_0958_1_complex_formation
   YBR218C_folding → r_0958_1_complex  (cytoplasm)

13559. r_0958_2_complex_formation
   YGL062W_folding → r_0958_2_complex  (cytoplasm)

13560. r_0959_1_complex_formation
   YGR087C_folding → r_0959_1_complex  (cytoplasm)

13561. r_0959_2_complex_formation
   2 YLR044C_folding → r_0959_2_complex  (cytoplasm)

13562. r_0959_3_complex_formation
   YLR134W_folding → r_0959_3_complex  (cytoplasm)

13563. r_0960_1_complex_formation
   YGR087C_folding → r_0960_1_complex  (cytoplasm)

13564. r_0960_2_complex_formation
   2 YLR044C_folding → r_0960_2_complex  (cytoplasm)

13565. r_0960_3_complex_formation
   YLR134W_folding → r_0960_3_complex  (cytoplasm)

13566. r_0962_2_complex_formation
   4 YOR347C_folding → r_0962_2_complex  (cytoplasm)

13567. r_0968_complex_formation
   YBR256C_folding → r_0968_complex  (cytoplasm)

13568. r_0969_complex_formation
   YCR036W_folding → r_0969_complex  (cytoplasm)

13569. r_0984_fwd_complex_formation
   YJL121C_folding → r_0984_fwd_complex  (cytoplasm)

13570. r_0984_rvs_complex_formation
   YJL121C_folding → r_0984_rvs_complex  (cytoplasm)

13571. r_0987_fwd_complex_formation
   4 YJL068C_folding → r_0987_fwd_complex  (cytoplasm)

13572. r_0987_rvs_complex_formation
   4 YJL068C_folding → r_0987_rvs_complex  (cytoplasm)

13573. r_0988_complex_formation
   2 YIR034C_folding → r_0988_complex  (cytoplasm)

13574. r_0989_complex_formation
   2 YNR050C_folding → r_0989_complex  (cytoplasm)

13575. r_0990_fwd_complex_formation
   YKL060C_folding → r_0990_fwd_complex  (cytoplasm)

13576. r_0990_rvs_complex_formation
   YKL060C_folding → r_0990_rvs_complex  (cytoplasm)

13577. r_0992_1_complex_formation
   YDL040C_folding + YHR013C_folding + YGR147C_folding → r_0992_1_complex  (cytoplasm)

13578. r_0992_2_complex_formation
   YDL040C_folding + YGR147C_folding → r_0992_2_complex  (cytoplasm)

13579. r_0995_1_complex_formation
   YDR023W_folding → r_0995_1_complex  (cytoplasm)

13580. r_0996_complex_formation
   YDR127W_folding → r_0996_complex  (cytoplasm)

13581. r_0997_complex_formation
   YDR127W_folding → r_0997_complex  (cytoplasm)

13582. r_0998_complex_formation
   2 YBR213W_folding → r_0998_complex  (cytoplasm)

13583. r_0999_complex_formation
   2 YBR213W_folding → r_0999_complex  (cytoplasm)

13584. r_1000_fwd_complex_formation
   YEL047C_folding → r_1000_fwd_complex  (cytoplasm)

13585. r_1000_rvs_complex_formation
   YEL047C_folding → r_1000_rvs_complex  (cytoplasm)

13586. r_1002_complex_formation
   YLR146C_folding → r_1002_complex  (cytoplasm)

13587. r_1025_complex_formation
   6 YJR010W_folding → r_1025_complex  (cytoplasm)

13588. r_1027_complex_formation
   2 YFR030W_folding + 2 YJR137C_folding → r_1027_complex  (cytoplasm)

13589. r_1029_complex_formation
   YLL057C_folding → r_1029_complex  (cytoplasm)

13590. r_1034_complex_formation
   2 YOR143C_folding → r_1034_complex  (cytoplasm)

13591. r_1035_complex_formation
   2 YOR143C_folding → r_1035_complex  (cytoplasm)

13592. r_1036_complex_formation
   YPL214C_folding → r_1036_complex  (cytoplasm)

13593. r_1040_complex_formation
   YEL046C_folding → r_1040_complex  (cytoplasm)

13594. r_1042_complex_formation
   YIL078W_folding → r_1042_complex  (cytoplasm)

13595. r_1046_complex_formation
   YER175C_folding → r_1046_complex  (cytoplasm)

13596. r_1049_2_fwd_complex_formation
   2 YPR074C_folding → r_1049_2_fwd_complex  (cytoplasm)

13597. r_1049_2_rvs_complex_formation
   2 YPR074C_folding → r_1049_2_rvs_complex  (cytoplasm)

13598. r_1050_2_fwd_complex_formation
   2 YPR074C_folding → r_1050_2_fwd_complex  (cytoplasm)

13599. r_1050_2_rvs_complex_formation
   2 YPR074C_folding → r_1050_2_rvs_complex  (cytoplasm)

13600. r_1051_1_complex_formation
   YBR126C_folding + YDR074W_folding + YML100W_folding → r_1051_1_complex  (cytoplasm)

13601. r_1051_2_complex_formation
   YBR126C_folding + YDR074W_folding + YMR261C_folding → r_1051_2_complex  (cytoplasm)

13602. r_1054_fwd_complex_formation
   2 YDR050C_folding → r_1054_fwd_complex  (cytoplasm)

13603. r_1054_rvs_complex_formation
   2 YDR050C_folding → r_1054_rvs_complex  (cytoplasm)

13604. r_1056_complex_formation
   YGL202W_folding → r_1056_complex  (cytoplasm)

13605. r_1057_complex_formation
   2 YOL097C_folding → r_1057_complex  (cytoplasm)

13606. r_1063_fwd_complex_formation
   YGL202W_folding → r_1063_fwd_complex  (cytoplasm)

13607. r_1063_rvs_complex_formation
   YGL202W_folding → r_1063_rvs_complex  (cytoplasm)

13608. r_1065_complex_formation
   2 YLR027C_folding → r_1065_complex  (cytoplasm)

13609. r_1066_complex_formation
   2 YGR185C_folding → r_1066_complex  (cytoplasm)

13610. r_1068_complex_formation
   2 YLR189C_folding → r_1068_complex  (cytoplasm)

13611. r_1069_fwd_complex_formation
   YDL103C_folding → r_1069_fwd_complex  (cytoplasm)

13612. r_1069_rvs_complex_formation
   YDL103C_folding → r_1069_rvs_complex  (cytoplasm)

13613. r_1072_complex_formation
   YKL024C_folding → r_1072_complex  (cytoplasm)

13614. r_1073_complex_formation
   YKL024C_folding → r_1073_complex  (cytoplasm)

13615. r_1074_complex_formation
   YHR128W_folding → r_1074_complex  (cytoplasm)

13616. r_1075_complex_formation
   YBR208C_folding → r_1075_complex  (cytoplasm)

13617. r_1076_complex_formation
   YIR032C_folding → r_1076_complex  (cytoplasm)

13618. r_1077_1_complex_formation
   YDR020C_folding → r_1077_1_complex  (cytoplasm)

13619. r_1077_2_complex_formation
   YNR012W_folding → r_1077_2_complex  (cytoplasm)

13620. r_1078_1_complex_formation
   YDR020C_folding → r_1078_1_complex  (cytoplasm)

13621. r_1078_2_complex_formation
   YNR012W_folding → r_1078_2_complex  (cytoplasm)

13622. r_1079_complex_formation
   YKL024C_folding → r_1079_complex  (cytoplasm)

13623. r_1080_complex_formation
   YKL024C_folding → r_1080_complex  (cytoplasm)

13624. r_1081_complex_formation
   YDR047W_folding → r_1081_complex  (cytoplasm)

13625. r_1082_complex_formation
   YKR069W_folding → r_1082_complex  (cytoplasm)

13626. r_1083_complex_formation
   YOR278W_folding → r_1083_complex  (cytoplasm)

13627. r_1084_1_fwd_complex_formation
   8 YHL012W_folding → r_1084_1_fwd_complex  (cytoplasm)

13628. r_1084_1_rvs_complex_formation
   8 YHL012W_folding → r_1084_1_rvs_complex  (cytoplasm)

13629. r_1084_2_fwd_complex_formation
   8 YKL035W_folding → r_1084_2_fwd_complex  (cytoplasm)

13630. r_1084_2_rvs_complex_formation
   8 YKL035W_folding → r_1084_2_rvs_complex  (cytoplasm)

13631. r_1085_complex_formation
   3 YBR127C_folding [vacuole] + 3 YDL185W_folding [cytoplasm] + 10 YEL027W_folding [vacuolar membrane] + 2 YEL051W_folding [vacuole] + 2 YGR020C_folding [vacuole] + YHR026W_folding [cytoplasm] + 3 YHR039C_A_folding [vacuole] + YKL080W_folding [vacuolar membrane] + YLR447C_folding [vacuolar membrane] + YMR054W_folding [endoplasmic reticulum membrane] + 3 YOR332W_folding [vacuolar membrane] + YPL234C_folding [cell envelope] + YPR036W_folding [vacuolar membrane] → r_1085_complex [cytoplasm]

13632. r_1086_complex_formation
   3 YBR127C_folding [vacuole] + 3 YDL185W_folding [cytoplasm] + 10 YEL027W_folding [vacuolar membrane] + 2 YEL051W_folding [vacuole] + 2 YGR020C_folding [vacuole] + YHR026W_folding [cytoplasm] + 3 YHR039C_A_folding [vacuole] + YKL080W_folding [vacuolar membrane] + YLR447C_folding [vacuolar membrane] + 3 YOR332W_folding [vacuolar membrane] + YPL234C_folding [cell envelope] + YPR036W_folding [vacuolar membrane] + YOR270C_folding [vacuolar membrane] → r_1086_complex [cytoplasm]

13633. r_1087_fwd_complex_formation
   YJR148W_folding → r_1087_fwd_complex  (cytoplasm)

13634. r_1087_rvs_complex_formation
   YJR148W_folding → r_1087_rvs_complex  (cytoplasm)

13635. r_1089_complex_formation
   YGR094W_folding → r_1089_complex  (cytoplasm)

13636. r_1090_complex_formation
   YGR094W_folding → r_1090_complex  (cytoplasm)

13637. r_1091_complex_formation
   YJR133W_folding → r_1091_complex  (cytoplasm)

13638. r_1092_complex_formation
   YLR070C_folding → r_1092_complex  (cytoplasm)

13639. r_1093_complex_formation
   YHR104W_folding → r_1093_complex  (cytoplasm)

13640. r_1094_complex_formation
   YGR194C_folding → r_1094_complex  (cytoplasm)

13641. r_1111_complex_formation
   YPR128C_folding → r_1111_complex  (cytoplasm)

13642. r_1116_complex_formation
   YPR128C_folding → r_1116_complex  (cytoplasm)

13643. r_1603_complex_formation
   2 YFL058W_folding → r_1603_complex  (cytoplasm)

13644. r_1667_fwd_complex_formation
   2 YNL036W_folding → r_1667_fwd_complex  (cytoplasm)

13645. r_1667_rvs_complex_formation
   2 YNL036W_folding → r_1667_rvs_complex  (cytoplasm)

13646. r_1729_fwd_complex_formation
   YDL166C_folding → r_1729_fwd_complex  (cytoplasm)

13647. r_1729_rvs_complex_formation
   YDL166C_folding → r_1729_rvs_complex  (cytoplasm)

13648. r_1739_complex_formation
   YDR071C_folding → r_1739_complex  (cytoplasm)

13649. r_1790_complex_formation
   YDL045C_folding → r_1790_complex  (cytoplasm)

13650. r_1838_2_complex_formation
   YDL182W_folding → r_1838_2_complex  (cytoplasm)

13651. r_2025_complex_formation
   YNR027W_folding → r_2025_complex  (cytoplasm)

13652. r_2029_complex_formation
   YEL029C_folding → r_2029_complex  (cytoplasm)

13653. r_2112_fwd_complex_formation
   2 YJL060W_folding → r_2112_fwd_complex  (cytoplasm)

13654. r_2112_rvs_complex_formation
   2 YJL060W_folding → r_2112_rvs_complex  (cytoplasm)

13655. r_2115_2_complex_formation
   4 YOL086C_folding → r_2115_2_complex  (cytoplasm)

13656. r_2116_2_complex_formation
   YMR170C_folding → r_2116_2_complex  (cytoplasm)

13657. r_2117_fwd_complex_formation
   YHR137W_folding → r_2117_fwd_complex  (cytoplasm)

13658. r_2117_rvs_complex_formation
   YHR137W_folding → r_2117_rvs_complex  (cytoplasm)

13659. r_2118_complex_formation
   YHR137W_folding → r_2118_complex  (cytoplasm)

13660. r_2119_fwd_complex_formation
   YHR137W_folding → r_2119_fwd_complex  (cytoplasm)

13661. r_2119_rvs_complex_formation
   YHR137W_folding → r_2119_rvs_complex  (cytoplasm)

13662. r_2140_complex_formation
   6 YKL182W_folding + 6 YPL231W_folding → r_2140_complex  (cytoplasm)

13663. r_2141_complex_formation
   6 YKL182W_folding + 6 YPL231W_folding → r_2141_complex  (cytoplasm)

13664. r_2194_fwd_complex_formation
   YOR317W_folding → r_2194_fwd_complex  (cytoplasm)

13665. r_2194_rvs_complex_formation
   YOR317W_folding → r_2194_rvs_complex  (cytoplasm)

13666. r_2195_1_fwd_complex_formation
   YMR246W_folding → r_2195_1_fwd_complex  (cytoplasm)

13667. r_2195_1_rvs_complex_formation
   YMR246W_folding → r_2195_1_rvs_complex  (cytoplasm)

13668. r_2195_2_fwd_complex_formation
   YOR317W_folding → r_2195_2_fwd_complex  (cytoplasm)

13669. r_2195_2_rvs_complex_formation
   YOR317W_folding → r_2195_2_rvs_complex  (cytoplasm)

13670. r_2196_1_fwd_complex_formation
   YMR246W_folding → r_2196_1_fwd_complex  (cytoplasm)

13671. r_2196_1_rvs_complex_formation
   YMR246W_folding → r_2196_1_rvs_complex  (cytoplasm)

13672. r_2196_2_fwd_complex_formation
   YOR317W_folding → r_2196_2_fwd_complex  (cytoplasm)

13673. r_2196_2_rvs_complex_formation
   YOR317W_folding → r_2196_2_rvs_complex  (cytoplasm)

13674. r_2197_1_fwd_complex_formation
   YMR246W_folding → r_2197_1_fwd_complex  (cytoplasm)

13675. r_2197_1_rvs_complex_formation
   YMR246W_folding → r_2197_1_rvs_complex  (cytoplasm)

13676. r_2197_2_fwd_complex_formation
   YOR317W_folding → r_2197_2_fwd_complex  (cytoplasm)

13677. r_2197_2_rvs_complex_formation
   YOR317W_folding → r_2197_2_rvs_complex  (cytoplasm)

13678. r_2198_1_fwd_complex_formation
   YMR246W_folding → r_2198_1_fwd_complex  (cytoplasm)

13679. r_2198_1_rvs_complex_formation
   YMR246W_folding → r_2198_1_rvs_complex  (cytoplasm)

13680. r_2198_2_fwd_complex_formation
   YOR317W_folding → r_2198_2_fwd_complex  (cytoplasm)

13681. r_2198_2_rvs_complex_formation
   YOR317W_folding → r_2198_2_rvs_complex  (cytoplasm)

13682. r_2199_1_fwd_complex_formation
   YMR246W_folding → r_2199_1_fwd_complex  (cytoplasm)

13683. r_2199_1_rvs_complex_formation
   YMR246W_folding → r_2199_1_rvs_complex  (cytoplasm)

13684. r_2199_2_fwd_complex_formation
   YOR317W_folding → r_2199_2_fwd_complex  (cytoplasm)

13685. r_2199_2_rvs_complex_formation
   YOR317W_folding → r_2199_2_rvs_complex  (cytoplasm)

13686. r_2200_fwd_complex_formation
   YOR317W_folding → r_2200_fwd_complex  (cytoplasm)

13687. r_2200_rvs_complex_formation
   YOR317W_folding → r_2200_rvs_complex  (cytoplasm)

13688. r_2201_1_fwd_complex_formation
   YMR246W_folding → r_2201_1_fwd_complex  (cytoplasm)

13689. r_2201_1_rvs_complex_formation
   YMR246W_folding → r_2201_1_rvs_complex  (cytoplasm)

13690. r_2201_2_fwd_complex_formation
   YOR317W_folding → r_2201_2_fwd_complex  (cytoplasm)

13691. r_2201_2_rvs_complex_formation
   YOR317W_folding → r_2201_2_rvs_complex  (cytoplasm)

13692. r_2202_1_fwd_complex_formation
   YMR246W_folding → r_2202_1_fwd_complex  (cytoplasm)

13693. r_2202_1_rvs_complex_formation
   YMR246W_folding → r_2202_1_rvs_complex  (cytoplasm)

13694. r_2202_2_fwd_complex_formation
   YOR317W_folding → r_2202_2_fwd_complex  (cytoplasm)

13695. r_2202_2_rvs_complex_formation
   YOR317W_folding → r_2202_2_rvs_complex  (cytoplasm)

13696. r_2203_1_fwd_complex_formation
   YMR246W_folding → r_2203_1_fwd_complex  (cytoplasm)

13697. r_2203_1_rvs_complex_formation
   YMR246W_folding → r_2203_1_rvs_complex  (cytoplasm)

13698. r_2203_2_fwd_complex_formation
   YOR317W_folding → r_2203_2_fwd_complex  (cytoplasm)

13699. r_2203_2_rvs_complex_formation
   YOR317W_folding → r_2203_2_rvs_complex  (cytoplasm)

13700. r_2204_1_fwd_complex_formation
   YMR246W_folding → r_2204_1_fwd_complex  (cytoplasm)

13701. r_2204_1_rvs_complex_formation
   YMR246W_folding → r_2204_1_rvs_complex  (cytoplasm)

13702. r_2204_2_fwd_complex_formation
   YOR317W_folding → r_2204_2_fwd_complex  (cytoplasm)

13703. r_2204_2_rvs_complex_formation
   YOR317W_folding → r_2204_2_rvs_complex  (cytoplasm)

13704. r_2205_1_fwd_complex_formation
   YMR246W_folding → r_2205_1_fwd_complex  (cytoplasm)

13705. r_2205_1_rvs_complex_formation
   YMR246W_folding → r_2205_1_rvs_complex  (cytoplasm)

13706. r_2205_2_fwd_complex_formation
   YOR317W_folding → r_2205_2_fwd_complex  (cytoplasm)

13707. r_2205_2_rvs_complex_formation
   YOR317W_folding → r_2205_2_rvs_complex  (cytoplasm)

13708. r_2206_fwd_complex_formation
   YER015W_folding → r_2206_fwd_complex  (cytoplasm)

13709. r_2206_rvs_complex_formation
   YER015W_folding → r_2206_rvs_complex  (cytoplasm)

13710. r_2207_fwd_complex_formation
   YER015W_folding → r_2207_fwd_complex  (cytoplasm)

13711. r_2207_rvs_complex_formation
   YER015W_folding → r_2207_rvs_complex  (cytoplasm)

13712. r_2208_fwd_complex_formation
   YER015W_folding → r_2208_fwd_complex  (cytoplasm)

13713. r_2208_rvs_complex_formation
   YER015W_folding → r_2208_rvs_complex  (cytoplasm)

13714. r_2301_complex_formation
   6 YOR180C_folding → r_2301_complex  (cytoplasm)

13715. r_2302_complex_formation
   6 YOR180C_folding → r_2302_complex  (cytoplasm)

13716. r_2305_fwd_complex_formation
   YLR304C_folding → r_2305_fwd_complex  (cytoplasm)

13717. r_2305_rvs_complex_formation
   YLR304C_folding → r_2305_rvs_complex  (cytoplasm)

13718. r_2308_2_complex_formation
   YKR067W_folding → r_2308_2_complex  (cytoplasm)

13719. r_2309_2_complex_formation
   YKR067W_folding → r_2309_2_complex  (cytoplasm)

13720. r_2310_complex_formation
   YKR067W_folding → r_2310_complex  (cytoplasm)

13721. r_2311_complex_formation
   YKR067W_folding → r_2311_complex  (cytoplasm)

13722. r_2312_2_complex_formation
   YKR067W_folding → r_2312_2_complex  (cytoplasm)

13723. r_2313_2_complex_formation
   YKR067W_folding → r_2313_2_complex  (cytoplasm)

13724. r_2314_complex_formation
   YKR067W_folding → r_2314_complex  (cytoplasm)

13725. r_2315_complex_formation
   YKR067W_folding → r_2315_complex  (cytoplasm)

13726. r_2316_complex_formation
   YKR067W_folding → r_2316_complex  (cytoplasm)

13727. r_2317_complex_formation
   YKR067W_folding → r_2317_complex  (cytoplasm)

13728. r_2318_complex_formation
   YKR067W_folding → r_2318_complex  (cytoplasm)

13729. r_2319_complex_formation
   YKR067W_folding → r_2319_complex  (cytoplasm)

13730. r_2320_complex_formation
   YKR067W_folding → r_2320_complex  (cytoplasm)

13731. r_2321_complex_formation
   YKR067W_folding → r_2321_complex  (cytoplasm)

13732. r_2322_complex_formation
   YKR067W_folding → r_2322_complex  (cytoplasm)

13733. r_2323_complex_formation
   YKR067W_folding → r_2323_complex  (cytoplasm)

13734. r_2340_2_complex_formation
   YKR089C_folding → r_2340_2_complex  (cytoplasm)

13735. r_2341_2_complex_formation
   YKR089C_folding → r_2341_2_complex  (cytoplasm)

13736. r_2342_2_complex_formation
   YKR089C_folding → r_2342_2_complex  (cytoplasm)

13737. r_2343_2_complex_formation
   YKR089C_folding → r_2343_2_complex  (cytoplasm)

13738. r_2344_complex_formation
   YMR165C_folding → r_2344_complex  (cytoplasm)

13739. r_2345_complex_formation
   YMR165C_folding → r_2345_complex  (cytoplasm)

13740. r_2346_complex_formation
   YMR165C_folding → r_2346_complex  (cytoplasm)

13741. r_2347_complex_formation
   YMR165C_folding → r_2347_complex  (cytoplasm)

13742. r_2348_complex_formation
   YMR165C_folding → r_2348_complex  (cytoplasm)

13743. r_2349_complex_formation
   YMR165C_folding → r_2349_complex  (cytoplasm)

13744. r_2350_complex_formation
   YMR165C_folding → r_2350_complex  (cytoplasm)

13745. r_2351_complex_formation
   YMR165C_folding → r_2351_complex  (cytoplasm)

13746. r_3112_1_complex_formation
   YNL106C_folding → r_3112_1_complex  (cytoplasm)

13747. r_3112_2_complex_formation
   YOR109W_folding → r_3112_2_complex  (cytoplasm)

13748. r_3113_1_complex_formation
   YNL106C_folding → r_3113_1_complex  (cytoplasm)

13749. r_3113_2_complex_formation
   YOR109W_folding → r_3113_2_complex  (cytoplasm)

13750. r_3114_1_complex_formation
   YNL106C_folding → r_3114_1_complex  (cytoplasm)

13751. r_3114_2_complex_formation
   YOR109W_folding → r_3114_2_complex  (cytoplasm)

13752. r_3115_1_complex_formation
   YNL106C_folding → r_3115_1_complex  (cytoplasm)

13753. r_3115_2_complex_formation
   YOR109W_folding → r_3115_2_complex  (cytoplasm)

13754. r_3116_1_complex_formation
   YNL106C_folding → r_3116_1_complex  (cytoplasm)

13755. r_3116_2_complex_formation
   YOR109W_folding → r_3116_2_complex  (cytoplasm)

13756. r_3117_1_complex_formation
   YNL106C_folding → r_3117_1_complex  (cytoplasm)

13757. r_3117_2_complex_formation
   YOR109W_folding → r_3117_2_complex  (cytoplasm)

13758. r_3118_1_complex_formation
   YNL106C_folding → r_3118_1_complex  (cytoplasm)

13759. r_3118_2_complex_formation
   YOR109W_folding → r_3118_2_complex  (cytoplasm)

13760. r_3119_1_complex_formation
   YNL106C_folding → r_3119_1_complex  (cytoplasm)

13761. r_3119_2_complex_formation
   YOR109W_folding → r_3119_2_complex  (cytoplasm)

13762. r_3120_1_complex_formation
   YJR110W_folding → r_3120_1_complex  (cytoplasm)

13763. r_3120_2_complex_formation
   YNL106C_folding → r_3120_2_complex  (cytoplasm)

13764. r_3120_3_complex_formation
   YOR109W_folding → r_3120_3_complex  (cytoplasm)

13765. r_3121_1_complex_formation
   YJR110W_folding → r_3121_1_complex  (cytoplasm)

13766. r_3121_2_complex_formation
   YNL106C_folding → r_3121_2_complex  (cytoplasm)

13767. r_3121_3_complex_formation
   YOR109W_folding → r_3121_3_complex  (cytoplasm)

13768. r_3122_1_complex_formation
   YJR110W_folding → r_3122_1_complex  (cytoplasm)

13769. r_3122_2_complex_formation
   YNL106C_folding → r_3122_2_complex  (cytoplasm)

13770. r_3122_3_complex_formation
   YOR109W_folding → r_3122_3_complex  (cytoplasm)

13771. r_3123_1_complex_formation
   YJR110W_folding → r_3123_1_complex  (cytoplasm)

13772. r_3123_2_complex_formation
   YNL106C_folding → r_3123_2_complex  (cytoplasm)

13773. r_3123_3_complex_formation
   YOR109W_folding → r_3123_3_complex  (cytoplasm)

13774. r_3124_1_complex_formation
   YJR110W_folding → r_3124_1_complex  (cytoplasm)

13775. r_3124_2_complex_formation
   YNL106C_folding → r_3124_2_complex  (cytoplasm)

13776. r_3124_3_complex_formation
   YOR109W_folding → r_3124_3_complex  (cytoplasm)

13777. r_3125_1_complex_formation
   YJR110W_folding → r_3125_1_complex  (cytoplasm)

13778. r_3125_2_complex_formation
   YNL106C_folding → r_3125_2_complex  (cytoplasm)

13779. r_3125_3_complex_formation
   YOR109W_folding → r_3125_3_complex  (cytoplasm)

13780. r_3126_1_complex_formation
   YJR110W_folding → r_3126_1_complex  (cytoplasm)

13781. r_3126_2_complex_formation
   YNL106C_folding → r_3126_2_complex  (cytoplasm)

13782. r_3126_3_complex_formation
   YOR109W_folding → r_3126_3_complex  (cytoplasm)

13783. r_3127_1_complex_formation
   YJR110W_folding → r_3127_1_complex  (cytoplasm)

13784. r_3127_2_complex_formation
   YNL106C_folding → r_3127_2_complex  (cytoplasm)

13785. r_3127_3_complex_formation
   YOR109W_folding → r_3127_3_complex  (cytoplasm)

13786. r_3144_1_complex_formation
   YNL106C_folding → r_3144_1_complex  (cytoplasm)

13787. r_3144_2_complex_formation
   YOR109W_folding → r_3144_2_complex  (cytoplasm)

13788. r_3145_1_complex_formation
   YNL106C_folding → r_3145_1_complex  (cytoplasm)

13789. r_3145_2_complex_formation
   YOR109W_folding → r_3145_2_complex  (cytoplasm)

13790. r_3146_1_complex_formation
   YNL106C_folding → r_3146_1_complex  (cytoplasm)

13791. r_3146_2_complex_formation
   YOR109W_folding → r_3146_2_complex  (cytoplasm)

13792. r_3147_1_complex_formation
   YNL106C_folding → r_3147_1_complex  (cytoplasm)

13793. r_3147_2_complex_formation
   YOR109W_folding → r_3147_2_complex  (cytoplasm)

13794. r_3148_1_complex_formation
   YNL106C_folding → r_3148_1_complex  (cytoplasm)

13795. r_3148_2_complex_formation
   YOR109W_folding → r_3148_2_complex  (cytoplasm)

13796. r_3149_1_complex_formation
   YNL106C_folding → r_3149_1_complex  (cytoplasm)

13797. r_3149_2_complex_formation
   YOR109W_folding → r_3149_2_complex  (cytoplasm)

13798. r_3150_1_complex_formation
   YNL106C_folding → r_3150_1_complex  (cytoplasm)

13799. r_3150_2_complex_formation
   YOR109W_folding → r_3150_2_complex  (cytoplasm)

13800. r_3151_1_complex_formation
   YNL106C_folding → r_3151_1_complex  (cytoplasm)

13801. r_3151_2_complex_formation
   YOR109W_folding → r_3151_2_complex  (cytoplasm)

13802. r_3152_1_complex_formation
   YNL106C_folding → r_3152_1_complex  (cytoplasm)

13803. r_3152_2_complex_formation
   YOR109W_folding → r_3152_2_complex  (cytoplasm)

13804. r_3153_1_complex_formation
   YNL106C_folding → r_3153_1_complex  (cytoplasm)

13805. r_3153_2_complex_formation
   YOR109W_folding → r_3153_2_complex  (cytoplasm)

13806. r_3154_1_complex_formation
   YNL106C_folding → r_3154_1_complex  (cytoplasm)

13807. r_3154_2_complex_formation
   YOR109W_folding → r_3154_2_complex  (cytoplasm)

13808. r_3155_1_complex_formation
   YNL106C_folding → r_3155_1_complex  (cytoplasm)

13809. r_3155_2_complex_formation
   YOR109W_folding → r_3155_2_complex  (cytoplasm)

13810. r_3156_1_complex_formation
   YNL106C_folding → r_3156_1_complex  (cytoplasm)

13811. r_3156_2_complex_formation
   YOR109W_folding → r_3156_2_complex  (cytoplasm)

13812. r_3157_1_complex_formation
   YNL106C_folding → r_3157_1_complex  (cytoplasm)

13813. r_3157_2_complex_formation
   YOR109W_folding → r_3157_2_complex  (cytoplasm)

13814. r_3158_1_complex_formation
   YNL106C_folding → r_3158_1_complex  (cytoplasm)

13815. r_3158_2_complex_formation
   YOR109W_folding → r_3158_2_complex  (cytoplasm)

13816. r_3159_1_complex_formation
   YNL106C_folding → r_3159_1_complex  (cytoplasm)

13817. r_3159_2_complex_formation
   YOR109W_folding → r_3159_2_complex  (cytoplasm)

13818. r_3176_1_complex_formation
   YNL106C_folding → r_3176_1_complex  (cytoplasm)

13819. r_3176_2_complex_formation
   YOR109W_folding → r_3176_2_complex  (cytoplasm)

13820. r_3177_1_complex_formation
   YNL106C_folding → r_3177_1_complex  (cytoplasm)

13821. r_3177_2_complex_formation
   YOR109W_folding → r_3177_2_complex  (cytoplasm)

13822. r_3178_1_complex_formation
   YNL106C_folding → r_3178_1_complex  (cytoplasm)

13823. r_3178_2_complex_formation
   YOR109W_folding → r_3178_2_complex  (cytoplasm)

13824. r_3179_1_complex_formation
   YNL106C_folding → r_3179_1_complex  (cytoplasm)

13825. r_3179_2_complex_formation
   YOR109W_folding → r_3179_2_complex  (cytoplasm)

13826. r_3180_1_complex_formation
   YNL106C_folding → r_3180_1_complex  (cytoplasm)

13827. r_3180_2_complex_formation
   YOR109W_folding → r_3180_2_complex  (cytoplasm)

13828. r_3181_1_complex_formation
   YNL106C_folding → r_3181_1_complex  (cytoplasm)

13829. r_3181_2_complex_formation
   YOR109W_folding → r_3181_2_complex  (cytoplasm)

13830. r_3182_1_complex_formation
   YNL106C_folding → r_3182_1_complex  (cytoplasm)

13831. r_3182_2_complex_formation
   YOR109W_folding → r_3182_2_complex  (cytoplasm)

13832. r_3183_1_complex_formation
   YNL106C_folding → r_3183_1_complex  (cytoplasm)

13833. r_3183_2_complex_formation
   YOR109W_folding → r_3183_2_complex  (cytoplasm)

13834. r_3184_1_complex_formation
   YNL106C_folding → r_3184_1_complex  (cytoplasm)

13835. r_3184_2_complex_formation
   YOR109W_folding → r_3184_2_complex  (cytoplasm)

13836. r_3185_1_complex_formation
   YNL106C_folding → r_3185_1_complex  (cytoplasm)

13837. r_3185_2_complex_formation
   YOR109W_folding → r_3185_2_complex  (cytoplasm)

13838. r_3186_1_complex_formation
   YNL106C_folding → r_3186_1_complex  (cytoplasm)

13839. r_3186_2_complex_formation
   YOR109W_folding → r_3186_2_complex  (cytoplasm)

13840. r_3187_1_complex_formation
   YNL106C_folding → r_3187_1_complex  (cytoplasm)

13841. r_3187_2_complex_formation
   YOR109W_folding → r_3187_2_complex  (cytoplasm)

13842. r_3188_1_complex_formation
   YNL106C_folding → r_3188_1_complex  (cytoplasm)

13843. r_3188_2_complex_formation
   YOR109W_folding → r_3188_2_complex  (cytoplasm)

13844. r_3189_1_complex_formation
   YNL106C_folding → r_3189_1_complex  (cytoplasm)

13845. r_3189_2_complex_formation
   YOR109W_folding → r_3189_2_complex  (cytoplasm)

13846. r_3190_1_complex_formation
   YNL106C_folding → r_3190_1_complex  (cytoplasm)

13847. r_3190_2_complex_formation
   YOR109W_folding → r_3190_2_complex  (cytoplasm)

13848. r_3191_1_complex_formation
   YNL106C_folding → r_3191_1_complex  (cytoplasm)

13849. r_3191_2_complex_formation
   YOR109W_folding → r_3191_2_complex  (cytoplasm)

13850. r_3192_1_complex_formation
   YIL002C_folding → r_3192_1_complex  (cytoplasm)

13851. r_3192_2_complex_formation
   YNL106C_folding → r_3192_2_complex  (cytoplasm)

13852. r_3192_3_complex_formation
   YOR109W_folding → r_3192_3_complex  (cytoplasm)

13853. r_3193_1_complex_formation
   YIL002C_folding → r_3193_1_complex  (cytoplasm)

13854. r_3193_2_complex_formation
   YNL106C_folding → r_3193_2_complex  (cytoplasm)

13855. r_3193_3_complex_formation
   YOR109W_folding → r_3193_3_complex  (cytoplasm)

13856. r_3194_1_complex_formation
   YIL002C_folding → r_3194_1_complex  (cytoplasm)

13857. r_3194_2_complex_formation
   YNL106C_folding → r_3194_2_complex  (cytoplasm)

13858. r_3194_3_complex_formation
   YOR109W_folding → r_3194_3_complex  (cytoplasm)

13859. r_3195_1_complex_formation
   YIL002C_folding → r_3195_1_complex  (cytoplasm)

13860. r_3195_2_complex_formation
   YNL106C_folding → r_3195_2_complex  (cytoplasm)

13861. r_3195_3_complex_formation
   YOR109W_folding → r_3195_3_complex  (cytoplasm)

13862. r_3196_1_complex_formation
   YIL002C_folding → r_3196_1_complex  (cytoplasm)

13863. r_3196_2_complex_formation
   YNL106C_folding → r_3196_2_complex  (cytoplasm)

13864. r_3196_3_complex_formation
   YOR109W_folding → r_3196_3_complex  (cytoplasm)

13865. r_3197_1_complex_formation
   YIL002C_folding → r_3197_1_complex  (cytoplasm)

13866. r_3197_2_complex_formation
   YNL106C_folding → r_3197_2_complex  (cytoplasm)

13867. r_3197_3_complex_formation
   YOR109W_folding → r_3197_3_complex  (cytoplasm)

13868. r_3198_1_complex_formation
   YIL002C_folding → r_3198_1_complex  (cytoplasm)

13869. r_3198_2_complex_formation
   YNL106C_folding → r_3198_2_complex  (cytoplasm)

13870. r_3198_3_complex_formation
   YOR109W_folding → r_3198_3_complex  (cytoplasm)

13871. r_3199_1_complex_formation
   YIL002C_folding → r_3199_1_complex  (cytoplasm)

13872. r_3199_2_complex_formation
   YNL106C_folding → r_3199_2_complex  (cytoplasm)

13873. r_3199_3_complex_formation
   YOR109W_folding → r_3199_3_complex  (cytoplasm)

13874. r_3200_1_complex_formation
   YIL002C_folding → r_3200_1_complex  (cytoplasm)

13875. r_3200_2_complex_formation
   YNL106C_folding → r_3200_2_complex  (cytoplasm)

13876. r_3200_3_complex_formation
   YOR109W_folding → r_3200_3_complex  (cytoplasm)

13877. r_3201_1_complex_formation
   YIL002C_folding → r_3201_1_complex  (cytoplasm)

13878. r_3201_2_complex_formation
   YNL106C_folding → r_3201_2_complex  (cytoplasm)

13879. r_3201_3_complex_formation
   YOR109W_folding → r_3201_3_complex  (cytoplasm)

13880. r_3202_1_complex_formation
   YIL002C_folding → r_3202_1_complex  (cytoplasm)

13881. r_3202_2_complex_formation
   YNL106C_folding → r_3202_2_complex  (cytoplasm)

13882. r_3202_3_complex_formation
   YOR109W_folding → r_3202_3_complex  (cytoplasm)

13883. r_3203_1_complex_formation
   YIL002C_folding → r_3203_1_complex  (cytoplasm)

13884. r_3203_2_complex_formation
   YNL106C_folding → r_3203_2_complex  (cytoplasm)

13885. r_3203_3_complex_formation
   YOR109W_folding → r_3203_3_complex  (cytoplasm)

13886. r_3204_1_complex_formation
   YIL002C_folding → r_3204_1_complex  (cytoplasm)

13887. r_3204_2_complex_formation
   YNL106C_folding → r_3204_2_complex  (cytoplasm)

13888. r_3204_3_complex_formation
   YOR109W_folding → r_3204_3_complex  (cytoplasm)

13889. r_3205_1_complex_formation
   YIL002C_folding → r_3205_1_complex  (cytoplasm)

13890. r_3205_2_complex_formation
   YNL106C_folding → r_3205_2_complex  (cytoplasm)

13891. r_3205_3_complex_formation
   YOR109W_folding → r_3205_3_complex  (cytoplasm)

13892. r_3206_1_complex_formation
   YIL002C_folding → r_3206_1_complex  (cytoplasm)

13893. r_3206_2_complex_formation
   YNL106C_folding → r_3206_2_complex  (cytoplasm)

13894. r_3206_3_complex_formation
   YOR109W_folding → r_3206_3_complex  (cytoplasm)

13895. r_3207_1_complex_formation
   YIL002C_folding → r_3207_1_complex  (cytoplasm)

13896. r_3207_2_complex_formation
   YNL106C_folding → r_3207_2_complex  (cytoplasm)

13897. r_3207_3_complex_formation
   YOR109W_folding → r_3207_3_complex  (cytoplasm)

13898. r_3252_1_complex_formation
   YKL140W_folding → r_3252_1_complex  (cytoplasm)

13899. r_3253_1_complex_formation
   YKL140W_folding → r_3253_1_complex  (cytoplasm)

13900. r_3264_2_complex_formation
   YKR089C_folding → r_3264_2_complex  (cytoplasm)

13901. r_3265_2_complex_formation
   YKR089C_folding → r_3265_2_complex  (cytoplasm)

13902. r_3266_2_complex_formation
   YKR089C_folding → r_3266_2_complex  (cytoplasm)

13903. r_3267_2_complex_formation
   YKR089C_folding → r_3267_2_complex  (cytoplasm)

13904. r_3268_2_complex_formation
   YKR089C_folding → r_3268_2_complex  (cytoplasm)

13905. r_3269_2_complex_formation
   YKR089C_folding → r_3269_2_complex  (cytoplasm)

13906. r_3270_2_complex_formation
   YKR089C_folding → r_3270_2_complex  (cytoplasm)

13907. r_3271_2_complex_formation
   YKR089C_folding → r_3271_2_complex  (cytoplasm)

13908. r_3272_2_complex_formation
   YKR089C_folding → r_3272_2_complex  (cytoplasm)

13909. r_3273_2_complex_formation
   YKR089C_folding → r_3273_2_complex  (cytoplasm)

13910. r_3274_2_complex_formation
   YKR089C_folding → r_3274_2_complex  (cytoplasm)

13911. r_3275_2_complex_formation
   YKR089C_folding → r_3275_2_complex  (cytoplasm)

13912. r_3276_2_complex_formation
   YKR089C_folding → r_3276_2_complex  (cytoplasm)

13913. r_3277_2_complex_formation
   YKR089C_folding → r_3277_2_complex  (cytoplasm)

13914. r_3278_2_complex_formation
   YKR089C_folding → r_3278_2_complex  (cytoplasm)

13915. r_3279_2_complex_formation
   YKR089C_folding → r_3279_2_complex  (cytoplasm)

13916. r_3280_2_complex_formation
   YKR089C_folding → r_3280_2_complex  (cytoplasm)

13917. r_3281_2_complex_formation
   YKR089C_folding → r_3281_2_complex  (cytoplasm)

13918. r_3282_2_complex_formation
   YKR089C_folding → r_3282_2_complex  (cytoplasm)

13919. r_3283_2_complex_formation
   YKR089C_folding → r_3283_2_complex  (cytoplasm)

13920. r_3284_2_complex_formation
   YKR089C_folding → r_3284_2_complex  (cytoplasm)

13921. r_3285_2_complex_formation
   YKR089C_folding → r_3285_2_complex  (cytoplasm)

13922. r_3286_2_complex_formation
   YKR089C_folding → r_3286_2_complex  (cytoplasm)

13923. r_3287_2_complex_formation
   YKR089C_folding → r_3287_2_complex  (cytoplasm)